pber (Chenmengpin/computational-biology): Reactions with no subsystem
Organism: an organism or community that the file does not name
1 reaction.

1. Htl
   H+ [lysosome] <-> H+ [cytosol]